Pathway: Selenocompound metabolism - Sphingobacterium sp. CZ-2
KEGG pathway sphz00450
Organism: Sphingobacterium sp. CZ-2 (Prokaryotes > Bacteria > Bacteroidota > Sphingobacterium)
Derived from the reference map by orthology, which does not show that the pathway is active here.
Class: Metabolism > Metabolism of other amino acids

[Reactions]
* L-Selenocysteine => L-Alanine + Hydrogen selenide. L-Selenocysteine + Reduced acceptor <=> Hydrogen selenide + L-Alanine + Acceptor (R03599, EC 4.4.1.16). Catalysed by cysteine desulfurase / selenocysteine lyase: E3D81_07145.
* Selenate => Adenylyl selenate. ATP + Selenate <=> Diphosphate + Adenylyl selenate (R04929, EC 2.7.7.4). Catalysed by sulfate adenylyltransferase subunit 1: E3D81_03690; sulfate adenylyltransferase subunit 2: cysD (E3D81_03685).
* Se-Methyl-L-selenocysteine => Methaneselenol. Se-Methyl-L-selenocysteine + H2O <=> Pyruvate + Ammonia + Methaneselenol (R09366, EC 4.4.1.1). Catalysed by cystathionine gamma-lyase: E3D81_11270.
* Selenohomocysteine => L-Selenomethionine. Selenohomocysteine + 5-Methyltetrahydropteroyltri-L-glutamate <=> L-Selenomethionine + Tetrahydropteroyltri-L-glutamate (R09365, EC 2.1.1.14). Catalysed by 5-methyltetrahydropteroyltriglutamate--homocysteine methyltransferase: metE (E3D81_08840).
* L-Selenomethionine => Methaneselenol. L-Selenomethionine + H2O <=> Methaneselenol + Ammonia + 2-Oxobutanoate (R04770, EC 4.4.1.1). Catalysed by cystathionine gamma-lyase: E3D81_11270.
* L-Selenomethionine => Selenomethionyl-tRNA(Met). ATP + L-Selenomethionine + tRNA(Met) <=> AMP + Diphosphate + Selenomethionyl-tRNA(Met) (R04773, EC 6.1.1.10). Catalysed by methionyl-tRNA synthetase: metG (E3D81_08275).
* Selenite => Hydrogen selenide. Hydrogen selenide + 3 NADP+ + 3 H2O <=> Selenite + 3 NADPH + 5 H+ (R03596, EC 1.8.1.9). Catalysed by thioredoxin reductase (NADPH): E3D81_07160, trxB (E3D81_13075).
* Methylselenic acid => Methaneselenol. 2 NADPH + 2 H+ + Methylselenic acid <=> 2 NADP+ + 2 H2O + Methaneselenol (R09372, EC 1.8.1.9). Catalysed by thioredoxin reductase (NADPH): E3D81_07160, trxB.
